1_base (AuReMe/MeneVal): L-phenylalanine biosynthesis I
Organism: an organism or community that the file does not name
3 reactions and 8 genes.

- chorismate ⇌ prephenate in the cytosol. Chorismate pyruvatemutase, encoded by (c3121) or (c3120).
- H+ + prephenate ⇌ H2O + CO2 + 3-phenyl-2-oxopropanoate in the cytosol. Prephenate hydro-lyase (decarboxylating), encoded by (c3121) or (c3120).
- L-phenylalanine + 2-oxoglutarate ⇌ 3-phenyl-2-oxopropanoate + L-glutamate in the cytosol. Aspartate aminotransferase, encoded by (c5031) or (c2831) or (c2916) or (c1863) or (c1070) or (c1043).